One subsystem of Pseudomonas_E_sp_S3_bc03 (TheMEMOLab/SalmonMicrobialGenomeAtlas_SMGA), a genome-scale metabolic model of an organism or community that the file does not name: 9 reactions and 18 genes.

reaction | equation | compartment | EC | gene rule | PMID
Sulfate adenyltransferase | ATP + GTP + H2O + sulfate -> 5-adenylyl sulfate(2-) + GDP + phosphate + Diphosphate | cytosol | 2.7.7.4 | Pseudomonas_E_sp._S3_bc03__testmultiplegenomes.RAST.CDS.1796 and Pseudomonas_E_sp._S3_bc03__testmultiplegenomes.RAST.CDS.1795 | -
AMP,sulfite:(FAD) oxidoreductase | AMP + FAD + 2 H+ + Sulfite <-> 5-adenylyl sulfate(2-) + FADH2 | cytosol | - | (Pseudomonas_E_sp._S3_bc03__testmultiplegenomes.RAST.CDS.225 or Pseudomonas_E_sp._S3_bc03__testmultiplegenomes.RAST.CDS.224) and Pseudomonas_E_sp._S3_bc03__testmultiplegenomes.RAST.CDS.223 | -
O3-Acetyl-L-serine acetate-lyase (adding hydrogen sulfide) | O-Acetyl-L-serine + thiosulfate(2-) <-> Acetate + S-sulfocysteine | cytosol | 2.5.1.47 | Pseudomonas_E_sp._S3_bc03__testmultiplegenomes.RAST.CDS.4514 | -
sulfite reductase (NADPH2) | 3 H2O + Hydrogen sulfide + 3 NADP+ <-> 5 H+ + 3 NADPH + Sulfite | cytosol | 1.8.1.2 | Pseudomonas_E_sp._S3_bc03__testmultiplegenomes.RAST.CDS.2578 and Pseudomonas_E_sp._S3_bc03__testmultiplegenomes.RAST.CDS.5574 | -
Thiosulfate Sulfurtransferase | hydrogen cyanide + thiosulfate(2-) <-> H+ + Sulfite + thiocyanate | cytosol | - | (Pseudomonas_E_sp._S3_bc03__testmultiplegenomes.RAST.CDS.3170 or Pseudomonas_E_sp._S3_bc03__testmultiplegenomes.RAST.CDS.2177) or Pseudomonas_E_sp._S3_bc03__testmultiplegenomes.RAST.CDS.3389 | -
Taurine dioxygenase | 2-Oxoglutarate + O2 + Taurine -> Aminoacetaldehyde + CO2 + H+ + Sulfite + Succinate | cytosol | 1.14.11.17 | Pseudomonas_E_sp._S3_bc03__testmultiplegenomes.RAST.CDS.2456 or Pseudomonas_E_sp._S3_bc03__testmultiplegenomes.RAST.CDS.2559 | -
FMN-dependent monooxygenase taurine | Reduced FMN + O2 + Taurine -> Aminoacetaldehyde + FMN + H2O + H+ + Sulfite | cytosol | - | Pseudomonas_E_sp._S3_bc03__testmultiplegenomes.RAST.CDS.995 or Pseudomonas_E_sp._S3_bc03__testmultiplegenomes.RAST.CDS.3099 | -
AMP,sulfite:thioredoxin-disulfide oxidoreductase(adenosine-5-phosphosulfate-forming) | H2O + Phosphoadenosine phosphosulfate + Reduced thioredoxin -> AMP + 2 H+ + phosphate + Sulfite + Oxidized thioredoxin | cytosol | - | Pseudomonas_E_sp._S3_bc03__testmultiplegenomes.RAST.CDS.854 | -
Thioredoxin reductase (EC 1.8.1.9) | H+ + NADPH + Oxidized thioredoxin <-> NADP+ + Reduced thioredoxin | cytosol | - | Pseudomonas_E_sp._S3_bc03__testmultiplegenomes.RAST.CDS.1786 or Pseudomonas_E_sp._S3_bc03__testmultiplegenomes.RAST.CDS.1250 | -

Subsystem: Sulfur metabolism